One subsystem of AGORA2 Bacillus cereus VD148, a genome-scale metabolic model of Bacillus cereus VD148, version 2.01: 15 reactions and 39 genes.

1. 2-Hydroxybutyrate:NAD+ Oxidoreductase, EC 1.1.1.27
   2-Hydroxybutyrate + NAD+ <-> 2-Oxobutanoate + H+ + NADH  (cytosol)
   Genes: WP_000715347.1 or IK3_RS02715 or IK3_RS18065 or IK3_RS03275 or WP_000715319.1 or WP_000828231.1

2. 2-Oxobutanoate formate lyase, EC 2.3.1.54
   2-Oxobutanoate + CoA -> Formate + Propanoyl-CoA  (cytosol)
   Genes: IK3_RS24690

3. 2-Methylcitrate Synthase, EC 2.3.3.5
   H2O + Oxaloacetate + Propanoyl-CoA -> 2-methylcitrate(3-) + CoA + H+  (cytosol)
   Genes: IK3_RS16040 or IK3_RS21815

4. 2-methylcitrate dehydratase, EC 4.2.1.79
   2-methylcitrate(3-) -> (Z)-but-2-ene-1,2,3-tricarboxylate + H2O  (cytosol)
   Genes: WP_000598142.1 or IK3_RS16035

5. 2-Methylisocitrate Dehydratase, EC 4.2.1.99
   (Z)-but-2-ene-1,2,3-tricarboxylate + H2O <-> (2S,3R)-3-hydroxybutane-1,2,3-tricarboxylate  (cytosol)
   Genes: IK3_RS09725

6. methylisocitrate lyase, EC 4.1.3.30
   (2S,3R)-3-hydroxybutane-1,2,3-tricarboxylate <-> Pyruvate + Succinate  (cytosol)
   Genes: WP_000312644.1 or IK3_RS16030

7. Malonyl CoA pyruvate carboxytransferase
   Malonyl-CoA + Pyruvate <-> Acetyl-CoA + Oxaloacetate  (cytosol)
   Genes: WP_000018838.1 or IK3_RS08190

8. S 2 Methyl 3 oxopropanoyl CoA pyruvate carboxyltransferase
   (S)-methylmalonyl-CoA(5-) + Pyruvate <-> Oxaloacetate + Propanoyl-CoA  (cytosol)
   Genes: WP_000018838.1 or IK3_RS08190

9. Phosphate acetyltransferase, EC 2.3.1.8
   phosphate + Propanoyl-CoA -> CoA + Propanoyl phosphate  (cytosol)
   Genes: IK3_RS00900 or WP_000067215.1

10. Propionate kinase, EC 2.7.2.1
   ADP + Propanoyl phosphate <-> ATP + Propionate  (cytosol)
   Genes: IK3_RS04500 or WP_000034585.1

11. Acetate Coenzyme A Ligase (ADP-Forming), EC 6.2.1.13
   ATP + CoA + Propionate -> ADP + phosphate + Propanoyl-CoA  (cytosol)
   Genes: unknown gene and IK3_RS04360

12. Acetoacetyl Coenzyme A:Acetate Coa-Transferase, EC 6.2.1.16
   Acetoacetate + ATP + CoA -> Acetoacetyl-CoA + AMP + Diphosphate  (cytosol)
   Genes: IK3_RS14725 and (IK3_RS09665 or IK3_RS10675 or IK3_RS05055 or WP_000980193.1 or IK3_RS21915 or IK3_RS13745 or WP_000281986.1 or IK3_RS22825 or WP_000414725.1 or WP_001055206.1)

13. ATP:branched-chain-fatty-acid 1-phosphotransferase
   ATP + H+ + Isobutyrate, 2-Methylpropanoate <-> 2-Methylpropanoyl phosphate + ADP  (cytosol)
   Genes: WP_000448019.1 or WP_000692465.1

14. 2-Hydroxybutane-1,2,4-tricarboxylate hydro-lyase
   Homocitrate <-> H2O + cis-Homoaconitate (iAF692)  (cytosol)
   Genes: WP_000877704.1

15. 3-Oxopropanoate:NADP+ oxidoreductase (decarboxylating, CoA-acetylating)
   CoA + 3-oxopropanoate + NADP+ <-> H+ + Malonyl-CoA + NADPH  (cytosol)
   Genes: IK3_RS15610 or IK3_RS08645 or WP_000414844.1 or WP_000039424.1

Genes: WP_000715347.1, IK3_RS02715, IK3_RS18065, IK3_RS03275, WP_000715319.1, WP_000828231.1, IK3_RS14725, IK3_RS09665, IK3_RS10675, IK3_RS05055, WP_000980193.1, IK3_RS21915, IK3_RS13745, WP_000281986.1, IK3_RS22825, WP_000414725.1, WP_001055206.1, IK3_RS04360, WP_000448019.1, WP_000692465.1, WP_000018838.1, IK3_RS08190, WP_000598142.1, IK3_RS16035, WP_000877704.1, WP_000312644.1, IK3_RS16030, IK3_RS16040, IK3_RS21815, IK3_RS09725, IK3_RS15610, IK3_RS08645, WP_000414844.1, WP_000039424.1, IK3_RS24690, IK3_RS04500, WP_000034585.1, IK3_RS00900, WP_000067215.1

Subsystem: Propanoate metabolism